Pathway: Fatty acid biosynthesis - Alteromonas sp. Mex14
KEGG pathway altm00061
Organism: Alteromonas sp. Mex14 (Prokaryotes > Bacteria > other Gammaproteobacteria > Alteromonas)
Genes are placed on KEGG's reference pathway by orthology. The organism may not use every step.
Only part of this genome's gene assignments is listed here.
Class: Metabolism > Lipid metabolism

Reactions:
  Acetyl-[acyl-carrier protein] + Malonyl-[acyl-carrier protein] => Acetoacetyl-[acp]. Acetyl-[acyl-carrier protein] + Malonyl-[acyl-carrier protein] <=> Acetoacetyl-[acp] + CO2 + Acyl-carrier protein (R04355, EC 2.3.1.41). Catalysed by 3-oxoacyl-[acyl-carrier-protein] synthase I: BM527_11735.
  Butyryl-[acp] + Malonyl-[acyl-carrier protein] => 3-Oxohexanoyl-[acp]. Butyryl-[acp] + Malonyl-[acyl-carrier protein] <=> 3-Oxohexanoyl-[acp] + CO2 + Acyl-carrier protein (R04952, EC 2.3.1.41). Catalysed by 3-oxoacyl-[acyl-carrier-protein] synthase I: BM527_11735.
  Hexanoyl-[acp] + Malonyl-[acyl-carrier protein] => 3-Oxooctanoyl-[acp]. Hexanoyl-[acp] + Malonyl-[acyl-carrier protein] <=> 3-Oxooctanoyl-[acp] + CO2 + Acyl-carrier protein (R04957, EC 2.3.1.41). Catalysed by 3-oxoacyl-[acyl-carrier-protein] synthase I: BM527_11735.
  Octanoyl-[acp] + Malonyl-[acyl-carrier protein] => 3-Oxodecanoyl-[acp]. Octanoyl-[acp] + Malonyl-[acyl-carrier protein] <=> 3-Oxodecanoyl-[acp] + CO2 + Acyl-carrier protein (R04960, EC 2.3.1.41). Catalysed by 3-oxoacyl-[acyl-carrier-protein] synthase I: BM527_11735.
  Decanoyl-[acp] + Malonyl-[acyl-carrier protein] => 3-Oxododecanoyl-[acp]. Decanoyl-[acp] + Malonyl-[acyl-carrier protein] <=> 3-Oxododecanoyl-[acp] + CO2 + Acyl-carrier protein (R04963, EC 2.3.1.41). Catalysed by 3-oxoacyl-[acyl-carrier-protein] synthase I: BM527_11735.
  Dodecanoyl-[acyl-carrier protein] + Malonyl-[acyl-carrier protein] => 3-Oxotetradecanoyl-[acp]. Dodecanoyl-[acyl-carrier protein] + Malonyl-[acyl-carrier protein] <=> 3-Oxotetradecanoyl-[acp] + CO2 + Acyl-carrier protein (R04726, EC 2.3.1.41). Catalysed by 3-oxoacyl-[acyl-carrier-protein] synthase I: BM527_11735.
  Tetradecanoyl-[acp] + Malonyl-[acyl-carrier protein] => 3-Oxohexadecanoyl-[acp]. Tetradecanoyl-[acp] + Malonyl-[acyl-carrier protein] <=> 3-Oxohexadecanoyl-[acp] + CO2 + Acyl-carrier protein (R04968, EC 2.3.1.41). Catalysed by 3-oxoacyl-[acyl-carrier-protein] synthase I: BM527_11735.
  Hexadecanoic acid => Palmitoyl-CoA. ATP + Hexadecanoic acid + CoA <=> AMP + Palmitoyl-CoA + Diphosphate (R01280, EC 6.2.1.3). Catalysed by long-chain-fatty-acid---CoA ligase: BM527_11170.
  Acyl-[acyl-carrier protein] + Malonyl-[acyl-carrier protein] => 3-Oxoacyl-[acyl-carrier protein]. Acyl-[acyl-carrier protein] + Malonyl-[acyl-carrier protein] <=> 3-Oxoacyl-[acyl-carrier protein] + CO2 + Acyl-carrier protein (R02768, EC 2.3.1.41). Catalysed by 3-oxoacyl-[acyl-carrier-protein] synthase I: BM527_11735.
  Hexadecanoyl-[acp] + Malonyl-[acyl-carrier protein] => 3-Oxostearoyl-[acp]. Hexadecanoyl-[acp] + Malonyl-[acyl-carrier protein] <=> 3-Oxostearoyl-[acp] + Acyl-carrier protein + CO2 (R07762, EC 2.3.1.41). Catalysed by 3-oxoacyl-[acyl-carrier-protein] synthase I: BM527_11735.
  Long-chain fatty acid => Long-chain acyl-CoA. ATP + Long-chain fatty acid + CoA <=> AMP + Diphosphate + Long-chain acyl-CoA (R00390, EC 6.2.1.3). Catalysed by long-chain-fatty-acid---CoA ligase: BM527_11170.

Modules complete in this genome:
  beta-Oxidation, acyl-CoA synthesis (M00086)
  Fatty acid biosynthesis, elongation (M00083)
